Path2Models BMID000000140339: Folate biosynthesis
Organism: Methanohalophilus mahii (strain ATCC 35705 / DSM 5219 / SLP)
10 reactions and 10 genes.
The model assigns no subsystems; reactions are grouped by the KEGG pathway of their KEGG reaction, so a group may be only a fragment of its pathway. Arrows are two-way because the pipeline did not curate directions.

1. GTP 8,9-lyase (cyclic pyranopterin monophosphate-forming) (MNXR61132_i), EC 4.1.99.18
   H2O + GTP <=> diphosphate(3-) + cyclic pyranopterin monophosphate hydrate  (intracellular)
   Genes: moaA [Mmah_0377] or moaC [Mmah_1880]

2. R09395 (MNXR61133_i)
   cyclic pyranopterin monophosphate hydrate + 2 a sulfur acceptor <=> Molybdopterin  (intracellular)
   Genes: MMAH_RS03640 [Mmah_0721] or MMAH_RS08595 [Mmah_1725]

3. 2-amino-4-hydroxy-6-hydroxymethyl-7,8-dihydropteridine-diphosphate:4-aminobenzoate 2-amino-4-hydroxydihydropteridine-6-methenyltransferase (MNXR55231_i), EC 2.5.1.15
   2-Amino-4-hydroxy-6-hydroxymethyl-7,8-dihydropteridine diphosphate + 4-aminobenzoate <=> diphosphate(3-) + 7,8-dihydropteroate  (intracellular)
   Genes: folP [Mmah_1913] or MetaCyc_GHP5_1296_MONOMER or MetaCyc_GHP5_1970_MONOMER

4. 2-amino-4-hydroxy-6-hydroxymethyl-7,8-dihydropteridine:4-aminobenzoate 2-amino-4-hydroxydihydropteridine-6-methenyltransferase (MNXR1587_i), EC 2.5.1.15
   H2O + 7,8-dihydropteroate <=> 4-aminobenzoate + 2-amino-6-(hydroxymethyl)-7,8-dihydropteridin-4-ol  (intracellular)
   Genes: folP [Mmah_1913]

5. 2-amino-4-hydroxy-6-(D-erythro-1,2,3-trihydroxypropyl)-7,8-dihydropteridine glycolaldehyde-lyase (MNXR1567_i), EC 4.1.2.25
   7,8-dihydroneopterin <=> glycolaldehyde + 2-amino-6-(hydroxymethyl)-7,8-dihydropteridin-4-ol  (intracellular)

6. ATP:2-amino-4-hydroxy-6-hydroxymethyl-7,8-dihydropteridine 6'-pyrophosphotransferase (MNXR55638_i), EC 2.7.6.3
   H(+) + 2-Amino-4-hydroxy-6-hydroxymethyl-7,8-dihydropteridine diphosphate + AMP <=> ATP + 2-amino-6-(hydroxymethyl)-7,8-dihydropteridin-4-ol  (intracellular)

7. 7-carboxy-7-carbaguanine:ammonia ligase (ADP-forming) (MNXR19155_i), EC 6.3.4.20
   H(+) + H2O + 7-cyano-7-deazaguanine + ADP + phosphate <=> NH4(+) + ATP + 7-carboxy-7-deazaguanine  (intracellular)
   Genes: queC [Mmah_1573]

8. R04621 (MNXR1716_i), EC 3.6.1.-
   phosphate + 7,8-dihydroneopterin <=> 7,8-dihydroneopterin 3'-phosphate(2-) + H2O  (intracellular)

9. 2-amino-4-hydroxy-6-(erythro-1,2,3-trihydroxypropyl) dihydropteridine triphosphate lyase (MNXR4511_i), EC 4.2.3.12
   H(+) + triphosphate(4-) + 6-pyruvoyl-5,6,7,8-tetrahydropterin <=> H(+) + 7,8-dihydroneopterin 3'-triphosphate(4-)  (intracellular)
   Genes: queD [Mmah_1570] or MetaCyc_GHP5_1617_MONOMER

10. 7,8-dihydroneopterin 3'-triphosphate acetaldehyde-lyase (6-carboxy-5,6,7,8-tetrahydropterin and triphosphate-forming) (MNXR19140_i), EC 4.1.2.50
   H(+) + H2O + 7,8-dihydroneopterin 3'-triphosphate(4-) <=> 2 H(+) + 6-carboxy-5,6,7,8-tetrahydropterin + triphosphate(4-) + acetaldehyde  (intracellular)
   Genes: queD [Mmah_1570]